AGORA 1.03 Lysinibacillus sphaericus C3-41: Arginine and proline metabolism
Organism: Lysinibacillus sphaericus C3-41
37 reactions and 48 genes.

reaction | equation | compartment | EC | gene rule | PMID
trans-4-Hydroxy-L-proline 2-epimerase | trans-4-hydroxy-L-proline <-> cis-4-Hydroxy-D-proline | cytosol | - | g.1506.peg.1380 | -
cis-4-Hydroxy-D-proline:oxygen oxidoreductase (deaminating) | cis-4-Hydroxy-D-proline + O2 -> 1-Pyrroline-4-hydroxy-2-carboxylate + Hydrogen peroxide + proton | cytosol | - | g.1506.peg.1748 | -
1-Pyrroline-4-hydroxy-2-carboxylate aminohydrolase (decyclizing) | 1-Pyrroline-4-hydroxy-2-carboxylate + Water + proton <-> 2,5-Dioxopentanoate + Ammonium | cytosol | - | g.1506.peg.1258 or g.1506.peg.612 | -
acetylornithine transaminase | N(2)-acetyl-L-ornithine + 2-Oxoglutarate <-> 2-acetamido-5-oxopentanoate + L-glutamate(1-) | cytosol | 2.6.1.11 | 444177.5.peg.4269 | -
glutamate 5-kinase | ATP + L-glutamate(1-) -> ADP + L-Glutamate 5-phosphate | cytosol | 2.7.2.11 | 444177.5.peg.2345 | -
Glutamate-5-semialdehyde dehydrogenase, reversible | L-Glutamate 5-phosphate + proton + Nicotinamide adenine dinucleotide phosphate - reduced <-> L-Glutamate 5-semialdehyde + Nicotinamide adenine dinucleotide phosphate + hydrogenphosphate | cytosol | - | 444177.5.peg.2344 | -
ornithine transacetylase | N(2)-acetyl-L-ornithine + L-glutamate(1-) <-> N-acetyl-L-glutamate(2-) + Ornithine | cytosol | 2.3.1.35 | 444177.5.peg.1001 or 444177.5.peg.1929 or 444177.5.peg.2327 or 444177.5.peg.4271 or 444177.5.peg.4337 | -
acetylglutamate kinase | N-acetyl-L-glutamate(2-) + ATP -> N-acetyl-L-gamma-glutamyl phosphate(3-) + ADP | cytosol | 2.7.2.8 | 444177.5.peg.4270 | -
putative succinylornthine synthesis (hypothetical reaction) | Ornithine + Succinate -> Water + N2-Succinyl-L-ornithine | cytosol | - | - | -
N-succinyl-L-ornithine transcarbamylase | Carbamoyl phosphate + N2-Succinyl-L-ornithine -> hydrogenphosphate + N-succinyl-L-citrulline | cytosol | - | - | -
N-succinyl-L-citrulline desuccinylase (spontaneous) | Water + N-succinyl-L-citrulline -> L-citrulline + proton + Succinate | cytosol | - | - | -
N-(omega)-Hydroxyarginine,NADPH:oxygen oxidoreductase (nitric-oxide-forming) | Nicotinamide adenine dinucleotide phosphate - reduced + 2 N-(omega)-Hydroxyarginine + 2 O2 <-> 2 L-citrulline + 2 Water + proton + Nicotinamide adenine dinucleotide phosphate + 2 Nitric oxide | cytosol | - | g.1506.peg.4240 | -
ornithine transaminase | 2-Oxoglutarate + Ornithine -> L-Glutamate 5-semialdehyde + L-glutamate(1-) | cytosol | 2.6.1.13 | g.1506.peg.4737 | -
allophanate hydrolase | Allophanate + Water + 3 proton -> 2 carbon dioxide + 2 Ammonium | cytosol | 3.5.1.54 | g.1506.peg.1314 and g.1506.peg.1593 | -
amidase | 4-Guanidinobutanamide + Water -> 4-Guanidinobutanoate + Ammonium | cytosol | 3.5.1.4 | g.1506.peg.879 | -
amidase | Water + 2-Phenylacetamide -> Ammonium + phenylacetate | cytosol | 3.5.1.11, 3.5.1.4 | g.1506.peg.879 | -
amidase | Acetamide + Water -> acetate + Ammonium | cytosol | 3.5.1.4 | g.1506.peg.879 | -
amidase | Acrylamide + Water -> acrylate + Ammonium | cytosol | 3.5.1.4 | g.1506.peg.879 | -
Arginine deiminase | L-argininium(1+) + Water -> L-citrulline + Ammonium | cytosol | - | g.1506.peg.1290 or g.1506.peg.1290 | -
arginine decarboxylase | L-argininium(1+) + proton -> agmatinium(2+) + carbon dioxide | cytosol | 4.1.1.19 | g.1506.peg.333 | -
agmatinase | agmatinium(2+) + Water -> Putrescine + Urea | cytosol | 3.5.3.11 | g.1506.peg.698 | -
urease | Water + 2 proton + Urea -> carbon dioxide + 2 Ammonium | cytosol | 3.5.1.5 | (g.1506.peg.1940 and g.1506.peg.1512 and g.1506.peg.1638) or (g.1506.peg.1147 and g.1506.peg.1191 and g.1506.peg.1959 and g.1506.peg.1849) | -
Carbamate kinase | ATP + carbon dioxide + Ammonium -> ADP + Carbamoyl phosphate + 2 proton | cytosol | - | g.1506.peg.2032 | -
N-acetylornithine carbamoyltransferase | N(2)-acetyl-L-ornithine + Carbamoyl phosphate -> N-Acetyl-L-citrulline + hydrogenphosphate | cytosol | - | 444177.5.peg.4170 | -
L-Erythro-4-Hydroxyglutamate:2-Oxoglutarate Aminotransferase | 2-Oxoglutarate + erythro-4-hydroxy-L-glutamate(1-) -> 4-hydroxy-2-oxoglutarate(2-) + L-glutamate(1-) | cytosol | 2.6.1.23 | g.1506.peg.3705 or g.1506.peg.2445 or g.1506.peg.4047 or g.1506.peg.1786 or g.1506.peg.4328 or g.1506.peg.2460 or g.1506.peg.2328 | -
gamma-glutamyl-gamma aminobutyric acid dehydrogenase | gamma-glutamyl-gamma-butyraldehyde + Water + Nicotinamide adenine dinucleotide phosphate <-> gamma-glutamyl-gamma aminobutyric acid + 2 proton + Nicotinamide adenine dinucleotide phosphate - reduced | cytosol | 1.2.1.- | g.1506.peg.368 | -
Gamma-glutamyl-gamma aminobutyric acid dehydrogenase, NAD | gamma-glutamyl-gamma-butyraldehyde + Water + Nicotinamide adenine dinucleotide <-> gamma-glutamyl-gamma aminobutyric acid + 2 proton + Nicotinamide adenine dinucleotide - reduced | cytosol | - | g.1506.peg.368 | -
methylthioadenosine nucleosidase | 5-Methylthioadenosine + Water -> 5-Methylthio-D-ribose + Adenine | cytosol | 3.2.2.16, 3.2.2.9 | (g.1506.peg.3894 or g.1506.peg.3769) and (g.1506.peg.3769 or g.1506.peg.3894) | -
Nitric Oxide Synthase (Intermediate Forming) | L-argininium(1+) + proton + Nicotinamide adenine dinucleotide phosphate - reduced + O2 -> Water + Nicotinamide adenine dinucleotide phosphate + N-(omega)-Hydroxyarginine | cytosol | 1.14.13.39 | g.1506.peg.4240 | -
L-ProlineNADP+ 5-oxidoreductase | Nicotinamide adenine dinucleotide phosphate + L-proline <-> 1-Pyrroline-5-carboxylate + 2 proton + Nicotinamide adenine dinucleotide phosphate - reduced | cytosol | - | 444177.5.peg.3495 or 444177.5.peg.3496 | -
L-ProlineNAD+ 5-Oxidoreductase | Nicotinamide adenine dinucleotide + L-proline -> 1-Pyrroline-5-carboxylate + 2 proton + Nicotinamide adenine dinucleotide - reduced | cytosol | 1.5.1.2, 1.5.99.8 | g.1506.peg.2681 or g.1506.peg.2518 | -
Proline Dehydrogenase | Flavin adenine dinucleotide oxidized + L-proline -> 1-Pyrroline-5-carboxylate + Flavin adenine dinucleotide reduced + proton | cytosol | 1.5.-.-, 1.5.99.8 | g.1506.peg.4355 or g.1506.peg.2347 or g.1506.peg.104 | -
Proline dehydrogenase (trans-4-Hydroxy-L-proline) | trans-4-hydroxy-L-proline + Flavin adenine dinucleotide oxidized <-> L-1-Pyrroline-3-hydroxy-5-carboxylate + Flavin adenine dinucleotide reduced + proton | cytosol | - | g.1506.peg.104 or g.1506.peg.2347 or g.1506.peg.4355 | -
proline racemase | L-proline <-> D-proline | cytosol | - | g.1506.peg.1380 | -
Succinylarginine dihydrolase | 2 Water + 2 proton + N2-Succinyl-L-arginine -> carbon dioxide + 2 Ammonium + N2-Succinyl-L-ornithine | cytosol | 3.5.3.23 | g.1506.peg.1290 | -
Spermidine acetyltransferase | Acetyl-CoA + Spermidine -> N(1)-acetylspermidinium(2+) + Coenzyme A + proton | cytosol | 2.3.1.57 | g.1506.peg.2223 | -
Spermidine acetyltransferase (N8) | Acetyl-CoA + Spermidine -> Coenzyme A + proton + N(8)-acetylspermidinium(2+) | cytosol | 2.3.1.57, 2.6.1.29 | g.1506.peg.2223 | -

Genes: g.1506.peg.1258, g.1506.peg.612, g.1506.peg.1380, g.1506.peg.1748, 444177.5.peg.4270, 444177.5.peg.4170, 444177.5.peg.4269, g.1506.peg.698, g.1506.peg.1314, g.1506.peg.1593, g.1506.peg.879, g.1506.peg.1290, g.1506.peg.333, g.1506.peg.2032, g.1506.peg.3705, g.1506.peg.2445, g.1506.peg.4047, g.1506.peg.1786, g.1506.peg.4328, g.1506.peg.2460, g.1506.peg.2328, 444177.5.peg.2344, g.1506.peg.368, 444177.5.peg.2345, g.1506.peg.3894, g.1506.peg.3769, g.1506.peg.4240, g.1506.peg.4737, 444177.5.peg.1001, 444177.5.peg.1929, 444177.5.peg.2327, 444177.5.peg.4271, 444177.5.peg.4337, 444177.5.peg.3495, 444177.5.peg.3496, g.1506.peg.2681, g.1506.peg.2518, g.1506.peg.4355, g.1506.peg.2347, g.1506.peg.104, g.1506.peg.2223, g.1506.peg.1940, g.1506.peg.1512, g.1506.peg.1638, g.1506.peg.1147, g.1506.peg.1191, g.1506.peg.1959, g.1506.peg.1849